One subsystem of SRR9205603.asm1 (Gibbons-Lab/2021_microbiome_course_data), a genome-scale metabolic model of an organism or community that the file does not name: 5 reactions and 4 genes.
The model file names no subsystems; reactions are grouped by the subsystem or pathway that their identifiers have in BiGG, VMH, KEGG or MetaCyc, so a group may be only a fragment of its pathway.

- ATP + CoA + Propionate (n-C3:0) => AMP + Propanoyl-CoA + Diphosphate in the cytosol. Acetyl-CoA synthase (propionate) (EC 6.2.1.17), encoded by k141_111_193.
- CoA + Propionyladenylate <=> AMP + Propanoyl-CoA in the cytosol. PACPT_1, encoded by k141_111_193.
- ATP + Bicarbonate + Propanoyl-CoA => ADP + H+ + (S)-Methylmalonyl-CoA + Phosphate in the cytosol. Propionyl-CoA carboxylase (EC 6.4.1.3), encoded by k141_126_44 or k141_51_17 or k141_54_5.
- ATP + Propionate (n-C3:0) <=> Propionyladenylate + Diphosphate in the cytosol. APAT_1, encoded by k141_111_193.
- CoA + (S)-Methylmalonate semialdehyde + NAD+ => CO2 + NADH + Propanoyl-CoA in the cytosol. (S)-Methylmalonate semialdehyde:NAD+ oxidoreductase (CoA-propanoylating) (EC 1.2.1.27), no gene assigned.

Genes: k141_111_193, k141_126_44, k141_51_17, k141_54_5

Subsystem: Propanoate metabolism